Path2Models BMID000000141414: Glycine, serine and threonine metabolism
Organism: Legionella pneumophila serogroup 1 (strain 2300/99 Alcoy)
24 reactions and 36 genes.
The model assigns no subsystems; reactions are grouped by the KEGG pathway of their KEGG reaction, so a group may be only a fragment of its pathway. Arrows are two-way because the pipeline did not curate directions.

1. ATP:L-aspartate 4-phosphotransferase (MNXR861_i), EC 2.7.2.4
   ATP + L-aspartate(1-) <-> 4-phosphonato-L-aspartic acid(2-) + ADP  (intracellular)
   Genes: lpa_02617 or MetaCyc_GHRR_1933_MONOMER

2. L-Aspartate-4-semialdehyde:NADP+ oxidoreductase (phosphorylating) (MNXR832_i), EC 1.2.1.11
   H(+) + 4-phosphonato-L-aspartic acid(2-) + NADPH <-> L-aspartate 4-semialdehyde + NADP(+) + phosphate  (intracellular)
   Genes: lpa_03300 or MetaCyc_GHRR_2435_MONOMER

3. L-homoserine:NADP+ oxidoreductase (MNXR3045_i), EC 1.1.1.3
   H(+) + L-aspartate 4-semialdehyde + NADPH <-> L-homoserine zwitterion + NADP(+)  (intracellular)
   Genes: MetaCyc_GHRR_1933_MONOMER

4. ATP:L-homoserine O-phosphotransferase (MNXR3047_i), EC 2.7.1.39
   H(+) + O-phosphonato-L-homoserine(2-) + ADP <-> ATP + L-homoserine zwitterion  (intracellular)
   Genes: MetaCyc_GHRR_2074_MONOMER

5. p-Cumic alcohol:NADP+ oxidoreductase (MNXR947_i), EC 1.2.1.8
   H2O + betaine aldehyde + NADP(+) <-> 2 H(+) + betaine + NADPH  (intracellular)
   Genes: lpa_00426

6. p-cumic alcohol:NAD+ oxidoreductase (MNXR946_i), EC 1.2.1.3, 1.2.1.8
   H2O + betaine aldehyde + NAD(+) <-> 2 H(+) + NADH(2-) + betaine  (intracellular)
   Genes: lpa_00426 or MetaCyc_GHRR_301_MONOMER

7. L-threonine:NAD+ oxidoreductase (MNXR5057_i), EC 1.1.1.103
   2 H(+) + NADH(2-) + L-2-amino-3-oxobutanoate <-> L-threonine zwitterion + NAD(+)  (intracellular)
   Genes: lpa_01090 or MetaCyc_GHRR_811_MONOMER

8. dihydrolipoylprotein:NAD+ oxidoreductase (MNXR2572_i), EC 1.8.1.4
   H(+) + NADH(2-) + lipoylprotein <-> dihydrolipoylprotein + NAD(+)  (intracellular)
   Genes: lpa_02193

9. S-aminomethyldihydrolipoylprotein:(6S)-tetrahydrofolate aminomethyltransferase (ammonia-forming) (MNXR55550_i), EC 2.1.2.10
   NH4(+) + dihydrolipoylprotein + (6R)-5,10-methylenetetrahydrofolate <-> (6S)-5,6,7,8-tetrahydrofolate + S(8)-aminomethyldihydrolipoylprotein  (intracellular)
   Genes: lpa_00172 or lpa_01124

10. glycine:lipoylprotein oxidoreductase (decarboxylating and acceptor-aminomethylating) (MNXR55549_i), EC 1.4.4.2
   CO(2) + S(8)-aminomethyldihydrolipoylprotein <-> glycine + lipoylprotein  (intracellular)
   Genes: lpa_00168 or lpa_00170

11. 5,10-Methylenetetrahydrofolate:glycine hydroxymethyltransferase (MNXR2619_i), EC 2.1.2.1
   (6R)-5,10-methylenetetrahydrofolate + H2O + glycine <-> L-serine + (6S)-5,6,7,8-tetrahydrofolate  (intracellular)
   Genes: lpa_01124 or lpa_00172 or MetaCyc_GHRR_834_MONOMER

12. L-serine ammonia-lyase (MNXR4812_i), EC 4.2.1.13, 4.3.1.15, 4.3.1.17, 4.3.1.19
   NH4(+) + pyruvate <-> L-serine  (intracellular)
   Genes: lpa_01207 or MetaCyc_GHRR_898_MONOMER

13. CDP-diacylglycerol:L-serine 3-phosphatidyltransferase (MNXR58187_i), EC 2.7.8.8
   H(+) + CMP + 3-sn-phosphatidyl-L-serine <-> a CDP-diacylglycerol + L-serine  (intracellular)
   Genes: lpa_00729 or MetaCyc_GHRR_538_MONOMER

14. L-serine hydro-lyase [adding 1-C-(indol-3-yl)glycerol 3-phosphate; L-tryptophan and glyceraldehyde-3-phosphate-forming] (MNXR5139_i), EC 4.2.1.20
   H2O + D-glyceraldehyde 3-phosphate + L-tryptophan zwitterion <-> L-serine + (1S,2R)-1-C-(indol-3-yl)glycerol 3-phosphate(2-)  (intracellular)
   Genes: lpa_01943 or lpa_01944 or MetaCyc_GHRR_1418_MONOMER or MetaCyc_GHRR_1419_MONOMER

15. L-Serine:glyoxylate aminotransferase (MNXR5465_i), EC 2.6.1.45
   L-serine + glyoxylate <-> glycine + 3-hydroxypyruvate  (intracellular)
   Genes: lpa_01124

16. Acetyl-CoA:glycine C-acetyltransferase (MNXR2743_i), EC 2.3.1.29, 2.3.1.37
   H(+) + CoA + L-2-amino-3-oxobutanoate <-> acetyl-CoA(4-) + glycine  (intracellular)
   Genes: lpa_01089 or MetaCyc_GHRR_810_MONOMER

17. glycine:oxygen oxidoreductase (deaminating) (MNXR2774_i), EC 1.4.3.19, 1.4.3.3
   H2O + glycine + dioxygen <-> NH4(+) + hydrogen peroxide + glyoxylate  (intracellular)
   Genes: MetaCyc_GHRR_1676_MONOMER

18. aminoacetone:oxygen oxidoreductase(deaminating) (MNXR314_i), EC 1.4.3.21, 1.4.3.4
   NH4(+) + hydrogen peroxide + methylglyoxal <-> ammonioacetone + H2O + dioxygen  (intracellular)
   Genes: lpa_04254 or MetaCyc_GHRR_3132_MONOMER

19. O-phospho-L-serine phosphohydrolase (MNXR4486_i), EC 3.1.3.2, 3.1.3.26, 3.1.3.3, 3.1.3.8
   H2O + O-phospho-L-serine <-> L-serine + phosphate  (intracellular)

20. 3-Phospho-D-glycerate:NAD+ 2-oxidoreductase (MNXR4184_i), EC 1.1.1.95
   H(+) + NADH(2-) + 3-phospho-hydroxypyruvate <-> 3-phospho-D-glycerate + NAD(+)  (intracellular)
   Genes: MetaCyc_GHRR_348_MONOMER or MetaCyc_GHRR_2873_MONOMER

21. 2-Phospho-D-glycerate 2,3-phosphomutase (MNXR4195_i), EC 5.4.2.1, 5.4.2.4
   3-phospho-D-glycerate <-> 2-phospho-D-glycerate  (intracellular)
   Genes: lpa_00757 or MetaCyc_GHRR_563_MONOMER

22. O-phospho-L-homoserine phosphate-lyase (adding water;L-threonine-forming) (MNXR5064_i), EC 4.2.3.1, 4.2.99.2
   O-phosphonato-L-homoserine(2-) + H2O <-> L-threonine zwitterion + phosphate  (intracellular)
   Genes: lpa_02372 or MetaCyc_GHRR_1751_MONOMER

23. 3-Phosphoserine:2-oxoglutarate aminotransferase (MNXR32268_i), EC 2.6.1.52
   2-oxoglutarate + O-phospho-L-serine <-> 3-phospho-hydroxypyruvate + L-glutamate  (intracellular)
   Genes: lpa_02081 or MetaCyc_GHRR_1525_MONOMER

24. choline:acceptor 1-oxidoreductase (MNXR56289_i), EC 1.1.99.1
   choline + an oxidized electron acceptor <-> AH2 + betaine aldehyde  (intracellular)